One subsystem of AGORA 1.03 Citrobacter amalonaticus Y19, a genome-scale metabolic model of Citrobacter amalonaticus Y19: 26 reactions and 29 genes.

reaction | equation | compartment | EC | gene rule | PMID
succinate dehyrdogenase | FADH2 + Ubiquinone-8 ⇌ FAD + Ubiquinol-8 | cytosol | - | ((g.240294.CDS.4033 or g.240294.CDS.2122) and (g.240294.CDS.2960 or g.240294.CDS.4229)) or g.240294.CDS.2069 or g.240294.CDS.2231 | -
3-Carboxy-1-hydroxypropyl-ThPP:lipoamide | 3-Carboxy-1-hydroxypropyl-ThPP + lipoamide ⇌ S-Succinyldihydrolipoamide + Thiamine diphosphate | cytosol | - | g.240294.CDS.2009 | -
2-oxoglutarate dehydrogenase | 2-Oxoglutarate + H+ + Thiamine diphosphate → 3-Carboxy-1-hydroxypropyl-ThPP + CO2 | cytosol | - | g.240294.CDS.2009 | -
Aconitase | Citrate ⇌ Isocitrate | cytosol | 4.2.1.3 | g.240294.CDS.3077 and unknown gene and g.240294.CDS.3077 and unknown gene and g.240294.CDS.3168 | -
aconitase (half-reaction B, Isocitrate hydro-lyase) | cis-Aconitate + H2O ⇌ Isocitrate | cytosol | 4.2.1.3 | g.240294.CDS.3168 or (g.240294.CDS.3077 and g.240294.CDS.3077) | -
Isocitrate Dehydrogenase (NADP) | Isocitrate + NADP+ → 2-Oxoglutarate + CO2 + NADPH | cytosol | - | - | -
Isocitrate lyase | Isocitrate → glyoxylate + Succinate | cytosol | 4.1.3.1 | g.240294.CDS.4547 | -
succinate dehydrogenase | FAD + Succinate ⇌ FADH2 + Fumarate | cytosol | 1.3.5.1 | g.240294.CDS.2069 or g.240294.CDS.2231 or ((g.240294.CDS.2960 or g.240294.CDS.4229) and (g.240294.CDS.4033 or g.240294.CDS.2122) and unknown gene) or g.240294.CDS.4453 or g.240294.CDS.4158 | -
fumarate reductase | Fumarate + Menaquinol 8 → Menaquinone 8 + Succinate | cytosol | - | (g.240294.CDS.2960 or g.240294.CDS.4229) or (g.240294.CDS.4453 and g.240294.CDS.2069 and unknown genes and g.240294.CDS.2231 and g.240294.CDS.4158) or ((g.240294.CDS.4229 or g.240294.CDS.2960) and (g.240294.CDS.2122 or g.240294.CDS.4033)) | -
Malate dehydrogenase (menaquinone 8 as acceptor) | (S)-malate(2-) + Menaquinone 8 → Menaquinol 8 + Oxaloacetate | cytosol | - | g.240294.CDS.4715 | -
citrate synthase | Acetyl-CoA + H2O + Oxaloacetate → Citrate + CoA + H+ | cytosol | 2.3.3.1, 2.3.3.16, 2.3.3.3 | - | -
aconitase (half-reaction A, Citrate hydro-lyase) | Citrate ⇌ cis-Aconitate + H2O | cytosol | 4.2.1.3 | g.240294.CDS.3168 or (g.240294.CDS.3077 and g.240294.CDS.3077) | -
Citrate Lyase | Citrate → acetate + Oxaloacetate | cytosol | 4.1.3.6 | g.240294.CDS.2910 or g.240294.CDS.2540 or g.240294.CDS.2808 | -
Malate Dehydrogenase | (S)-malate(2-) + NAD+ ⇌ H+ + NADH + Oxaloacetate | cytosol | 1.1.1.299, 1.1.1.37 | g.240294.CDS.923 or g.240294.CDS.923 | -
ITP oxaloacetate carboxy lyase adding ITP phosphoenolpyruvate forming, irreversible | ITP(3-) + Oxaloacetate → CO2 + IDP(3-) + Phosphoenolpyruvate | cytosol | - | g.240294.CDS.718 | -
Oxaloacetate synthase, reversible | Citrate + CoA + H+ ⇌ Acetyl-CoA + H2O + Oxaloacetate | cytosol | - | g.240294.CDS.2531 or g.240294.CDS.3591 | -
phosphoenolpyruvate carboxykinase | ATP + Oxaloacetate → ADP + CO2 + Phosphoenolpyruvate | cytosol | 4.1.1.49 | g.240294.CDS.97 | -
succinate dehydrogenase (irreversible) | Ubiquinone-8 + Succinate → Fumarate + Ubiquinol-8 | cytosol | - | (g.240294.CDS.2960 or g.240294.CDS.4229) or (unknown gene and g.240294.CDS.2069 and g.240294.CDS.4453 and g.240294.CDS.4158 and g.240294.CDS.2231 and unknown gene) or ((g.240294.CDS.4033 or g.240294.CDS.2122) and (g.240294.CDS.2960 or g.240294.CDS.4229)) | -
fumarate reductase | 2-Demethylmenaquinol 8 + Fumarate → 2-Demethylmenaquinone 8 + Succinate | cytosol | 1.3.99.1 | (g.240294.CDS.2960 or g.240294.CDS.4229) or (unknown gene and g.240294.CDS.2069 and g.240294.CDS.4453 and g.240294.CDS.4158 and unknown gene and g.240294.CDS.2231) or ((g.240294.CDS.2960 or g.240294.CDS.4229) and (g.240294.CDS.4033 or g.240294.CDS.2122)) | -
succinyl-CoA synthetase (ADP-forming) | ATP + CoA + Succinate ⇌ ADP + phosphate + Succinyl-CoA | cytosol | 6.2.1.5 | g.240294.CDS.2349 and g.240294.CDS.2244 | -
succinyl-CoA:enzyme N6-(dihydrolipoyl)lysine S-succinyltransferase, irreversible | dihydrolipoamide + Succinyl-CoA → S-Succinyldihydrolipoamide + CoA | cytosol | - | g.240294.CDS.2878 | -
fumarate reductase | Fumarate + Ubiquinol-8 → Ubiquinone-8 + Succinate | cytosol | - | - | -
Fumarase | Fumarate + H2O ⇌ (S)-malate(2-) | cytosol | 4.2.1.2 | (g.240294.CDS.1700 or g.240294.CDS.2151) or g.240294.CDS.453 or g.240294.CDS.1352 | -
(S)-Malate:FAD oxidoreductase, irreversible | FAD + (S)-malate(2-) → FADH2 + Oxaloacetate | cytosol | - | g.240294.CDS.4715 | -
Malate dehydrogenase (ubiquinone 8 as acceptor) | (S)-malate(2-) + Ubiquinone-8 → Oxaloacetate + Ubiquinol-8 | cytosol | - | g.240294.CDS.4715 | -
malic enzyme (NAD) | (S)-malate(2-) + NAD+ → CO2 + NADH + pyruvate | cytosol | 1.1.1.38, 1.1.1.39 | g.240294.CDS.3355 | -

Genes: g.240294.CDS.2009, g.240294.CDS.3077, g.240294.CDS.3168, g.240294.CDS.2910, g.240294.CDS.2540, g.240294.CDS.2808, g.240294.CDS.2960, g.240294.CDS.4229, g.240294.CDS.4453, g.240294.CDS.2069, g.240294.CDS.2231, g.240294.CDS.4158, g.240294.CDS.2122, g.240294.CDS.4033, g.240294.CDS.1700, g.240294.CDS.2151, g.240294.CDS.453, g.240294.CDS.1352, g.240294.CDS.4547, g.240294.CDS.4715, g.240294.CDS.923, g.240294.CDS.3355, g.240294.CDS.718, g.240294.CDS.2531, g.240294.CDS.3591, g.240294.CDS.97, g.240294.CDS.2349, g.240294.CDS.2244, g.240294.CDS.2878

Subsystem: Citric acid cycle